One subsystem of Brevundimonas-naejangsanensis (paromita98/RECONSTRUCTION-OF-GENOME-SCALE-METABOLIC-MODEL), a genome-scale metabolic model of Brevundimonas naejangsanensis: 4 reactions and 1 gene.

1. GMP:diphosphate 5-phospho-alpha-D-ribosyltransferase, EC 2.4.2.8
   PRPP + Guanine => PPi + H+ + GMP  (cytosol)

2. Adenosine ribohydrolase, EC 3.2.2.1
   H2O + Adenosine => Adenine + D-Ribose  (cytosol)
   Genes: NZ_CP032707_1_571192_570269

3. AMP:diphosphate phospho-D-ribosyltransferase, EC 2.4.2.8
   Adenine + PRPP => PPi + H+ + AMP  (cytosol)

4. Adenosine ribohydrolase, EC 3.2.2.1
   H2O + Adenosine <=> Adenine + beta-D-Ribofuranose  (cytosol)
   Genes: NZ_CP032707_1_571192_570269

Subsystem: adenine and adenosine salvage II